Polyprenyl Metabolism in an organism or community that the file does not name
Subsystem of CfelisWinnie (maureencarey/paradigm), a genome-scale metabolic model of an organism or community that the file does not name. It holds 3 reactions and 2 genes.
The model file names no subsystems; reactions are grouped by the subsystem or pathway that their identifiers have in BiGG, VMH, KEGG or MetaCyc, so a group may be only a fragment of its pathway.

1. Decaprenyl synthase (DPPS), EC 2.5.1.91
   Farnesyl diphosphate + 7 Isopentenyl diphosphate => All trans Decaprenyl diphosphate + 7 Diphosphate  (cytosol)
   Genes: CF004034.mRNA-p1

2. Undecaprenyl-diphosphate synthase (UDPDPS)
   All trans Decaprenyl diphosphate + Isopentenyl diphosphate => Diphosphate + Undecaprenyl diphosphate  (cytosol)
   Genes: CF004034.mRNA-p1

3. 2C-methyl-D-erythritol 2,4 cyclodiphosphate dehydratase (MECDPDH)
   2-C-methyl-D-erythritol 2,4-cyclodiphosphate + H+ => 1-hydroxy-2-methyl-2-(E)-butenyl 4-diphosphate + H2O  (cytosol)
   Genes: CF001400.mRNA-p1